reductive TCA cycle II in an organism or community that the file does not name
Subsystem of A_muciniphila_BAA835 (cumbof/muODE), a genome-scale metabolic model of an organism or community that the file does not name. It holds 21 reactions and 7 genes.

1. (S)-malate:NAD+ oxidoreductase, EC 1.1.1.37
   NAD + L-Malate ⇌ H+ + NADH + Oxaloacetate  (cytosol)
   Genes: NC_010655_1_1437

2. (S)-malate hydro-lyase (fumarate-forming), EC 4.2.1.2
   L-Malate ⇌ H2O + Fumarate  (cytosol)
   Genes: NC_010655_1_2154

3. fumarate reductase, EC 1.3.5.1
   Fumarate + Menaquinol 8 → Succinate + Menaquinone 8  (cytosol)
   Genes: NC_010655_1_1083 or NC_010655_1_987

4. Succinate:CoA ligase (ADP-forming), EC 6.2.1.5
   ATP + CoA + Succinate ⇌ Phosphate + ADP + Succinyl-CoA  (cytosol)
   Genes: NC_010655_1_1721 and NC_010655_1_1722

5. 2-oxoglutarate synthase, EC 1.2.7.3
   H+ + CO2 + Succinyl-CoA + 2 Reducedferredoxin ⇌ CoA + 2-Oxoglutarate + 2 Oxidizedferredoxin  (cytosol)

6. pyruvate ferredoxin oxidoreductase, EC 1.2.7.1
   H+ + CO2 + Acetyl-CoA + 2 Reducedferredoxin ⇌ Pyruvate + CoA + 2 Oxidizedferredoxin  (cytosol)

7. fumarate reductase complex (i.e. FRD, involved in anaerobic respiration, repressed in aerobic respiration), EC 1.3.5.1
   Succinate + Ubiquinone-8 → Fumarate + Ubiquinol-8  (cytosol)
   Genes: NC_010655_1_1083 or NC_010655_1_987

8. fumarate reductase, EC 1.3.5.1
   Fumarate + 2-Demethylmenaquinol 8 → Succinate + 2-Demethylmenaquinone 8  (cytosol)
   Genes: NC_010655_1_1083 or NC_010655_1_987

9. Succinic dehydrogenase, EC 1.3.5.1
   Succinate + Ubiquinone-6 → Fumarate + Ubiquinol-6  (cytosol)
   Genes: NC_010655_1_1083 or NC_010655_1_987

10. fumarate reductase, EC 1.3.5.1
   Fumarate + Menaquinol6 → Succinate + Menaquinone6  (cytosol)
   Genes: NC_010655_1_1083 or NC_010655_1_987

11. succinate dehydrogenase (menaquinol 7:0 proton), EC 1.3.5.1
   Fumarate [cytosol] + mql7 [extracellular space] ⇌ Succinate [cytosol] + Menaquinone 7 [extracellular space]
   Genes: NC_010655_1_1083 or NC_010655_1_987

12. succinate dehydrogenase (methylmenaquinol 7: 0proton), EC 1.3.5.1
   Fumarate [cytosol] + methymenaquinol 7 [extracellular space] → Succinate [cytosol] + methylmenaquinone 7 [extracellular space]
   Genes: NC_010655_1_1083 or NC_010655_1_987

13. citrate hydroxymutase, EC 4.2.1.3
   Citrate ⇌ Isocitrate  (cytosol)
   Genes: NC_010655_1_907

14. isocitrate hydro-lyase (cis-aconitate-forming), EC 4.2.1.3
   Isocitrate ⇌ H2O + cis-Aconitate  (cytosol)
   Genes: NC_010655_1_907

15. citrate hydro-lyase (cis-aconitate-forming), EC 4.2.1.3
   Citrate ⇌ H2O + cis-Aconitate  (cytosol)
   Genes: NC_010655_1_907

16. isocitrate hydro-lyase (cis-aconitate-forming), EC 4.2.1.3
   D-threo-Isocitric acid ⇌ H2O + cis-Aconitate  (cytosol)
   Genes: NC_010655_1_907

17. isocitrate hydro-lyase (cis-aconitate-forming), EC 4.2.1.3
   D-erythro-Isocitric acid ⇌ H2O + cis-Aconitate  (cytosol)
   Genes: NC_010655_1_907

18. Itaconate:CoA ligase (ADP-forming), EC 6.2.1.5
   H+ + ATP + CoA + Itaconate ⇌ Phosphate + ADP + Itaconyl-CoA  (cytosol)
   Genes: NC_010655_1_1721 and NC_010655_1_1722

19. 3-(3,5-Diiodo-4-hydroxyphenyl)lactate:NAD+ oxidoreductase, EC 1.1.1.37
   NAD + 3-(3,5-Diiodo-4-hydroxyphenyl)lactate ⇌ H+ + NADH + 3,5-Diiodo-4-hydroxyphenylpyruvate  (cytosol)
   Genes: NC_010655_1_1437

20. citrate hydroxymutase, EC 4.2.1.3
   Citrate ⇌ D-threo-Isocitric acid  (cytosol)
   Genes: NC_010655_1_907

21. citrate hydroxymutase, EC 4.2.1.3
   Citrate ⇌ D-erythro-Isocitric acid  (cytosol)
   Genes: NC_010655_1_907

Genes: NC_010655_1_1437, NC_010655_1_1721, NC_010655_1_1722, NC_010655_1_2154, NC_010655_1_907, NC_010655_1_1083, NC_010655_1_987